One subsystem of Path2Models BMID000000141579, a genome-scale metabolic model of Pseudomonas entomophila (strain L48): 8 reactions and 15 genes.
The model assigns no subsystems; reactions are grouped by the KEGG pathway of their KEGG reaction, so a group may be only a fragment of its pathway. Arrows are two-way because the pipeline did not curate directions.

reaction | equation | compartment | EC | gene rule | PMID
D-glucarate hydro-lyase | H2O + 2-dehydro-3-deoxy-D-glucarate(2-) ⇌ D-glucarate | intracellular | 4.2.1.40 | gudD [PSEEN0731] | -
D-Glucarate hydro-lyase | H2O + 5-dehydro-4-deoxy-D-glucarate(2-) ⇌ D-glucarate | intracellular | 4.2.1.40 | gudD [PSEEN0731] or MetaCyc_GJB8_682_MONOMER | -
D-Glucuronolactone:NAD+ oxidoreductase | 3 H(+) + NADH(2-) + D-glucarate ⇌ D-glucurono-6,3-lactone + 2 H2O + NAD(+) | intracellular | 1.2.1.3 | exaC [PSEEN0634] or PSEEN_RS12005 [PSEEN2586] or PSEEN_RS13685 [PSEEN2956] or amaB [PSEEN5402] | -
UDP-glucose:NAD+ 6-oxidoreductase | H2O + UDP-D-glucose(2-) + 2 NAD(+) ⇌ 3 H(+) + 2 NADH(2-) + UDP-alpha-D-glucuronate(3-) | intracellular | 1.1.1.22 | PSEEN_RS15520 [PSEEN3359] or MetaCyc_GJB8_3183_MONOMER | -
5-Dehydro-4-deoxy-D-glucarate tartronate-semialdehyde-lyase | pyruvate + 2-hydroxy-3-oxopropanoate ⇌ 5-dehydro-4-deoxy-D-glucarate(2-) | intracellular | 4.1.2.20 | MetaCyc_GJB8_2939_MONOMER | -
galactarate hydro-lyase (5-dehydro-4-deoxy-D-glucarate-forming) | H2O + 5-dehydro-4-deoxy-D-glucarate(2-) ⇌ D-galactarate | intracellular | 4.2.1.42 | garD [PSEEN2656] or MetaCyc_GJB8_2519_MONOMER | -
5-Dehydro-4-deoxy-D-glucarate hydro-lyase (decarboxylating) | H(+) + 5-dehydro-4-deoxy-D-glucarate(2-) ⇌ CO(2) + H2O + 2,5-dioxopentanoate | intracellular | 4.2.1.41 | kdgD [PSEEN2658] or MetaCyc_GJB8_2521_MONOMER | -
2,5-dioxopentanoate:NADP+ 5-oxidoreductase | H2O + NADP(+) + 2,5-dioxopentanoate ⇌ 2 H(+) + 2-oxoglutarate + NADPH | intracellular | 1.2.1.-, 1.2.1.26, 1.2.1.3 | exaC [PSEEN0634] or PSEEN_RS12005 [PSEEN2586] or PSEEN_RS13685 [PSEEN2956] or amaB [PSEEN5402] or MetaCyc_GJB8_2518_MONOMER or MetaCyc_GJB8_3836_MONOMER | -

Subsystem: Ascorbate and aldarate metabolism